Zeatin biosynthesis in Shewanella sediminis (strain HAW-EB3)
Subsystem of Path2Models BMID000000140205, a genome-scale metabolic model of Shewanella sediminis (strain HAW-EB3). It holds 1 reaction and 2 genes.
The model assigns no subsystems; reactions are grouped by the KEGG pathway of their KEGG reaction, so a group may be only a fragment of its pathway. Arrows are two-way because the pipeline did not curate directions.

1. delta2-isopentenyl-diphosphate:tRNA isopentenyltransferase, EC 2.5.1.75, 2.5.1.8
   Dimethylallyl diphosphate + polynucleotide <-> diphosphate(3-) + tRNA containing 6-isopentenyladenosine  (intracellular)
   Genes: Ssed_0796 or Ssed_3611
   KEGG R01122